guanine and guanosine salvage II in an organism or community that the file does not name
Subsystem of Mada85 (Talon-Jost/SynCom), a genome-scale metabolic model of an organism or community that the file does not name. It holds 19 reactions and 1 gene.

1. Adenosine ribohydrolase, EC 3.2.2.1
   H2O + Adenosine => Adenine + D-Ribose  (cytosol)
   Genes: gnl_DSMZ_unitig_0_quiver_consensus_3122201_3122692
   KEGG R01245; MetaNetX MNXR95459

2. Xanthosine ribohydrolase, EC 3.2.2.1
   H2O + Xanthosine <=> D-Ribose + XAN  (cytosol)
   Genes: gnl_DSMZ_unitig_0_quiver_consensus_3122201_3122692
   KEGG R02143; MetaNetX MNXR105245

3. N-D-ribosylpurine ribohydrolase, EC 3.2.2.1
   H2O + Nebularine <=> D-Ribose + Purine  (cytosol)
   Genes: gnl_DSMZ_unitig_0_quiver_consensus_3122201_3122692
   KEGG R02341; MetaNetX MNXR107451

4. N-D-ribosylpurine ribohydrolase, EC 3.2.2.1
   H2O + Nebularine <=> Purine + beta-D-Ribofuranose  (cytosol)
   Genes: gnl_DSMZ_unitig_0_quiver_consensus_3122201_3122692

5. Adenosine ribohydrolase, EC 3.2.2.1
   H2O + Adenosine <=> Adenine + beta-D-Ribofuranose  (cytosol)
   Genes: gnl_DSMZ_unitig_0_quiver_consensus_3122201_3122692

6. AMP:diphosphate phospho-D-ribosyltransferase, EC 2.4.2.8
   PRPP + Adenine => PPi + H+ + AMP  (cytosol)
   KEGG R00190; MetaNetX MNXR95482

7. Guanosine ribohydrolase, EC 3.2.2.1
   H2O + Guanosine <=> Guanine + beta-D-Ribofuranose  (cytosol)
   Genes: gnl_DSMZ_unitig_0_quiver_consensus_3122201_3122692

8. GMP:diphosphate 5-phospho-alpha-D-ribosyltransferase, EC 2.4.2.8
   PRPP + Guanine => PPi + H+ + GMP  (cytosol)
   KEGG R01229; MetaNetX MNXR100409

9. Inosine ribohydrolase, EC 3.2.2.1
   H2O + Inosine <=> HYXN + beta-D-Ribofuranose  (cytosol)
   Genes: gnl_DSMZ_unitig_0_quiver_consensus_3122201_3122692

10. IMP:diphosphate phospho-D-ribosyltransferase, EC 2.4.2.8
   PRPP + HYXN => PPi + H+ + IMP  (cytosol)
   KEGG R01132; MetaNetX MNXR100752

11. Xanthosine ribohydrolase, EC 3.2.2.1
   H2O + Xanthosine <=> XAN + beta-D-Ribofuranose  (cytosol)
   Genes: gnl_DSMZ_unitig_0_quiver_consensus_3122201_3122692

12. XMP:pyrophosphate phosphoribosyltransferase, EC 2.4.2.8
   PRPP + XAN => PPi + H+ + XMP  (cytosol)
   KEGG R02142; MetaNetX MNXR105243

13. N-Ribosylnicotinamide ribohydrolase, EC 3.2.2.1
   H2O + N-Ribosylnicotinamide => H+ + D-Ribose + Nicotinamide  (cytosol)
   Genes: gnl_DSMZ_unitig_0_quiver_consensus_3122201_3122692
   KEGG R01273; MetaNetX MNXR106899

14. Guanosine ribohydrolase, EC 3.2.2.1
   H2O + Guanosine => D-Ribose + Guanine  (cytosol)
   Genes: gnl_DSMZ_unitig_0_quiver_consensus_3122201_3122692
   KEGG R01677; MetaNetX MNXR100392

15. Inosine ribohydrolase, EC 3.2.2.1
   H2O + Inosine => D-Ribose + HYXN  (cytosol)
   Genes: gnl_DSMZ_unitig_0_quiver_consensus_3122201_3122692
   KEGG R01770; MetaNetX MNXR100844

16. 6-thioinosine 5'-monophosphate:diphosphate phospho-D-ribosyltransferase, EC 2.4.2.8
   PRPP + Mercaptopurine <=> PPi + 6-Thioinosine 5'-monophosphate  (cytosol)
   KEGG R08237; MetaNetX MNXR95099

17. 6-methylthiopurine 5'-monophosphate ribonucleotide:diphosphate phospho-D-ribosyltransferase, EC 2.4.2.8
   PRPP + 6-Methylmercaptopurine => PPi + 6-Methylthioinosine-5'-monophosphate  (cytosol)
   KEGG R08238; MetaNetX MNXR111796

18. 6-thioguanosine monophosphate:diphosphate phospho-D-ribosyltransferase, EC 2.4.2.8
   PRPP + Thioguanine <=> PPi + 6-Thioguanosine monophosphate  (cytosol)
   KEGG R08245; MetaNetX MNXR104799

19. N-ribosylnicotinamide ribohydrolase, EC 3.2.2.1
   H2O + N-Ribosylnicotinamide => H+ + Nicotinamide + beta-D-Ribofuranose  (cytosol)
   Genes: gnl_DSMZ_unitig_0_quiver_consensus_3122201_3122692